Glyoxylate and dicarboxylate metabolism in an organism or community that the file does not name
Subsystem of MethanosarcinaBarkeri.mdl (vicru93/Community-scale-metabolic-modelling-in-AD), a genome-scale metabolic model of an organism or community that the file does not name. It holds 4 reactions and 12 genes.
The model file names no subsystems; reactions are grouped by the subsystem or pathway that their identifiers have in BiGG, VMH, KEGG or MetaCyc, so a group may be only a fragment of its pathway.

1. (R,R)-tartrate hydro-lyase (oxaloacetate-forming) (rxn00245_c0), EC 4.2.1.32
   Tartrate → H2O + Oxaloacetate  (cytosol)
   Genes: MethanosarcinaBarkeri.CDS.635 and MethanosarcinaBarkeri.CDS.634

2. aldehyde dehydrogenase (glyoxylate, NAD) (rxn05734_c0)
   H2O + NAD + Glyoxalate ⇌ NADH + 2 H+ + Oxalate  (cytosol)
   Genes: MethanosarcinaBarkeri.CDS.1005 and MethanosarcinaBarkeri.CDS.1094_mRNA and MethanosarcinaBarkeri.CDS.4105 and MethanosarcinaBarkeri.CDS.1094 and MethanosarcinaBarkeri.CDS.1005_mRNA and MethanosarcinaBarkeri.CDS.4105_mRNA

3. hydrogen-peroxide:hydrogen-peroxide oxidoreductase (rxn00006_c0), EC 1.11.1.21, 1.11.1.6
   2 H2O + O2 → 2 H2O2  (cytosol)
   Genes: MethanosarcinaBarkeri.CDS.4576_mRNA and MethanosarcinaBarkeri.CDS.4576

4. 2-Phosphoglycolate phosphohydrolase (rxn00980_c0), EC 3.1.3.18
   H2O + 2-Phosphoglycolate → Phosphate + Glycolate  (cytosol)
   Genes: MethanosarcinaBarkeri.CDS.1288 and MethanosarcinaBarkeri.CDS.1288_mRNA